# Cardiolipin Biosynthesis CL(i-12:0/a-13:0/a-13:0/18:0) (SMP0350629)

Organism: Homo sapiens
Category: Metabolite Pathway / Metabolic

## Summary
Cardiolipin (CL) is an important component of the inner mitochondrial membrane where it constitutes about 20% of the total lipid composition. It is essential for the optimal function of numerous enzymes that are involved in mitochondrial energy metabolism (Wikipedia). Cardiolipin biosynthesis occurs mainly in the mitochondria, but there also exists an alternative synthesis route for CDP-diacylglycerol that takes place in the endoplasmic reticulum. This second route may supplement this pathway. All membrane-localized enzymes are coloured dark green in the image. First, dihydroxyacetone phosphate (or glycerone phosphate) from glycolysis is used by the cytosolic enzyme glycerol-3-phosphate dehydrogenase [NAD(+)] to synthesize sn-glycerol 3-phosphate. Second, the mitochondrial outer membrane enzyme glycerol-3-phosphate acyltransferase esterifies an acyl-group to the sn-1 position of sn-glycerol 3-phosphate to form 1-acyl-sn-glycerol 3-phosphate (lysophosphatidic acid or LPA). Third, the enzyme 1-acyl-sn-glycerol-3-phosphate acyltransferase converts LPA into phosphatidic acid (PA or 1,2-diacyl-sn-glycerol 3-phosphate) by esterifying an acyl-group to the sn-2 position of the glycerol backbone. PA is then transferred to the inner mitochondrial membrane to continue cardiolipin synthesis. Fourth, magnesium-dependent phosphatidate cytidylyltransferase catalyzes the conversion of PA into CDP-diacylglycerol. Fifth, CDP-diacylglycerol--glycerol-3-phosphate 3-phosphatidyltransferase synthesizes phosphatidylglycerophosphate (PGP). Sixth, phosphatidylglycerophosphatase and protein-tyrosine phosphatase dephosphorylates PGP to form phosphatidylglycerol (PG). Last, cardiolipin synthase catalyzes the synthesis of cardiolipin by transferring a phosphatidyl group from a second CDP-diacylglycerol to PG. It requires a divalent metal cation cofactor.

## Reactions among these elements
1. Dihydroxyacetone phosphate + NADH => Glycerol 3-phosphate + NAD; enzyme: Glycerol-3-phosphate dehydrogenase [NAD(+)], cytoplasmic (GPD1)
2. Isododecanoyl-CoA + Glycerol 3-phosphate => Coenzyme A + LysoPA(i-12:0/0:0); enzyme: Glycerol-3-phosphate acyltransferase (GPAM)
3. LysoPA(i-12:0/0:0) + Anteisotridecanoyl-CoA => PA(i-12:0/a-13:0) + Coenzyme A; enzyme: 1-Acyl-sn-glycerol-3-phosphate acyltransferase epsilon (AGPAT5)
4. Cytidine triphosphate + PA(i-12:0/a-13:0) => Pyrophosphate + CDP-DG(i-12:0/a-13:0); enzyme: Phosphatidate cytidylyltransferase 2 (CDS2)
5. CDP-DG(i-12:0/a-13:0) + Glycerol 3-phosphate => PGP(i-12:0/a-13:0) + Cytidine monophosphate; enzyme: CDP-diacylglycerol--glycerol-3-phosphate 3-phosphatidyltransferase, mitochondrial (PGS1)

## Proteins
Glycerol-3-phosphate dehydrogenase [NAD(+)], cytoplasmic (GPD1, P21695); 1-Acyl-sn-glycerol-3-phosphate acyltransferase epsilon (AGPAT5, Q9NUQ2); Phosphatidate cytidylyltransferase 2 (CDS2, O95674); CDP-diacylglycerol--glycerol-3-phosphate 3-phosphatidyltransferase, mitochondrial (PGS1, Q32NB8); Phosphatidylglycerophosphatase and protein-tyrosine phosphatase 1 (PTPMT1, Q8WUK0); Cardiolipin synthase (CRLS1, Q9UJA2); Glycerol-3-phosphate acyltransferase

## Genes in the diagram
GPAM

## Metabolites
Anteisotridecanoyl-CoA; CDP-DG(i-12:0/a-13:0); Coenzyme A; Cytidine monophosphate; Cytidine triphosphate; Dihydroxyacetone phosphate; Glycerol 3-phosphate; Hydrogen Ion; Isododecanoyl-CoA; LysoPA(i-12:0/0:0); NAD; NADH; PA(i-12:0/a-13:0); PG(16:0/16:0); PGP(i-12:0/a-13:0); Phosphate; Pyrophosphate; Water

## References
PMID 16678169, PMID 21173190, PMID 22409430, PMID 16460752, PMID 24549054, PMID 7772607, PMID 14702039, PMID 17974005